Cardiolipin Biosynthesis CL(i-14:0/i-16:0/a-21:0/i-13:0)[rac] (SMP0517300)

Organism: Mus musculus
Category: Metabolite Pathway / Metabolic

Summary
Cardiolipin (CL) is an important component of the inner mitochondrial membrane where it constitutes about 20% of the total lipid composition. It is essential for the optimal function of numerous enzymes that are involved in mitochondrial energy metabolism (Wikipedia). Cardiolipin biosynthesis occurs mainly in the mitochondria, but there also exists an alternative synthesis route for CDP-diacylglycerol that takes place in the endoplasmic reticulum. This second route may supplement this pathway. All membrane-localized enzymes are coloured dark green in the image. First, dihydroxyacetone phosphate (or glycerone phosphate) from glycolysis is used by the cytosolic enzyme glycerol-3-phosphate dehydrogenase [NAD(+)] to synthesize sn-glycerol 3-phosphate. Second, the mitochondrial outer membrane enzyme glycerol-3-phosphate acyltransferase esterifies an acyl-group to the sn-1 position of sn-glycerol 3-phosphate to form 1-acyl-sn-glycerol 3-phosphate (lysophosphatidic acid or LPA). Third, the enzyme 1-acyl-sn-glycerol-3-phosphate acyltransferase converts LPA into phosphatidic acid (PA or 1,2-diacyl-sn-glycerol 3-phosphate) by esterifying an acyl-group to the sn-2 position of the glycerol backbone. PA is then transferred to the inner mitochondrial membrane to continue cardiolipin synthesis. Fourth, magnesium-dependent phosphatidate cytidylyltransferase catalyzes the conversion of PA into CDP-diacylglycerol. Fifth, CDP-diacylglycerol--glycerol-3-phosphate 3-phosphatidyltransferase synthesizes phosphatidylglycerophosphate (PGP). Sixth, phosphatidylglycerophosphatase and protein-tyrosine phosphatase dephosphorylates PGP to form phosphatidylglycerol (PG). Last, cardiolipin synthase catalyzes the synthesis of cardiolipin by transferring a phosphatidyl group from a second CDP-diacylglycerol to PG. It requires a divalent metal cation cofactor.

Proteins
Glycerol-3-phosphate dehydrogenase [NAD(+)], cytoplasmic (Gpd1, P13707); Glycerol-3-phosphate dehydrogenase [NAD(+)], cytoplasmic (Gpd1, Q5DTS5); 1-Acyl-sn-glycerol-3-phosphate acyltransferase epsilon (Agpat5, Q9D1E8); 1-acyl-sn-glycerol-3-phosphate acyltransferase epsilon (Agpat5, Q8CGN6); Phosphatidate cytidylyltransferase 2 (Cds2, Q99L43); Phosphatidate cytidylyltransferase 2 (Cds2, Q6NSU1); CDP-diacylglycerol--glycerol-3-phosphate 3-phosphatidyltransferase, mitochondrial (Pgs1, Q8BHF7); CDP-diacylglycerol--glycerol-3-phosphate 3-phosphatidyltransferase, mitochondrial (Pgs1, Q8R4R7); Phosphatidylglycerophosphatase and protein-tyrosine phosphatase 1 (Ptpmt1, Q66GT5); Phosphatidylglycerophosphatase and protein-tyrosine phosphatase 1 (Ptpmt1, Q9D622); Glycerol-3-phosphate acyltransferase; Cardiolipin synthase

Genes in the diagram
Gpam, Crls1

Metabolites
CDP-DG(a-21:0/i-13:0); CDP-DG(i-14:0/i-16:0); Coenzyme A; Cytidine monophosphate; Cytidine triphosphate; Dihydroxyacetone phosphate; Glycerol 3-phosphate; Hydrogen Ion; Isohexadecanoyl-CoA; Isotetradecanoyl-CoA; LysoPA(i-14:0/0:0); NAD; NADH; PA(i-14:0/i-16:0); PG(16:0/16:0); PGP(i-14:0/i-16:0); Phosphate; Pyrophosphate; Water

Reactions among these elements
1. Dihydroxyacetone phosphate + NADH => Glycerol 3-phosphate + NAD; catalyst: Glycerol-3-phosphate dehydrogenase [NAD(+)], cytoplasmic (Gpd1)
2. Isotetradecanoyl-CoA + Glycerol 3-phosphate => Coenzyme A + LysoPA(i-14:0/0:0); catalyst: Glycerol-3-phosphate acyltransferase
3. LysoPA(i-14:0/0:0) + Isohexadecanoyl-CoA => PA(i-14:0/i-16:0) + Coenzyme A; catalyst: 1-Acyl-sn-glycerol-3-phosphate acyltransferase epsilon
4. Cytidine triphosphate + PA(i-14:0/i-16:0) => Pyrophosphate + CDP-DG(i-14:0/i-16:0); catalyst: Phosphatidate cytidylyltransferase 2
5. CDP-DG(i-14:0/i-16:0) + Glycerol 3-phosphate => PGP(i-14:0/i-16:0) + Cytidine monophosphate; catalyst: CDP-diacylglycerol--glycerol-3-phosphate 3-phosphatidyltransferase, mitochondrial

References
PMID 3027100, PMID 3755721, PMID 3015943, PMID 1721057, PMID 16682971, PMID 16141072